One subsystem of iCN718 strain model 497978.4, a genome-scale metabolic model of Acinetobacter baumannii strain 497978.4: 3 reactions.

1. L asparagine reversible transport via proton symport
   L-Asparagine [extracellular space] + H+ [extracellular space] => L-Asparagine [cytosol] + H+ [cytosol]

2. L-asparagine transport via ABC system
   L-Asparagine [extracellular space] + ATP C10H12N5O13P3 [cytosol] + H2O [cytosol] => ADP C10H12N5O10P2 [cytosol] + L-Asparagine [cytosol] + H+ [cytosol] + Phosphate [cytosol]

3. L-asparagine transport in via sodium symport
   L-Asparagine [extracellular space] + Sodium [extracellular space] => L-Asparagine [cytosol] + Sodium [cytosol]

Subsystem: ASN transport